Pathway: Vancomycin resistance - Salmonella enterica subsp. enterica serovar Paratyphi B
KEGG pathway spq01502
Organism: Salmonella enterica subsp. enterica serovar Paratyphi B (Prokaryotes > Bacteria > Enterobacteria > Salmonella)
Projected from a reference pathway through KEGG orthologs, so not all of it need apply to this organism.
Class: Human Diseases > Drug resistance: antimicrobial

Genes:
SPAB_01685: hypothetical protein [K08641; EC 3.4.13.22]
SPAB_00164: hypothetical protein [K01921; EC 6.3.2.4]
SPAB_03212: hypothetical protein [K01921; EC 6.3.2.4]
SPAB_01417: hypothetical protein [K01775; EC 5.1.1.1]
SPAB_05231: hypothetical protein [K01775; EC 5.1.1.1]
SPAB_00158: hypothetical protein [K01929; EC 6.3.2.10]
SPAB_00159: hypothetical protein [K01000; EC 2.7.8.13]
SPAB_00162: hypothetical protein [K02563; EC 2.4.1.227]
